One subsystem of Path2Models BMID000000142681, a genome-scale metabolic model of Escherichia coli (strain ATCC 33849 / DSM 4235 / NCIB 12045 / K12 / DH1): 7 reactions and 16 genes.
The model assigns no subsystems; reactions are grouped by the KEGG pathway of their KEGG reaction, so a group may be only a fragment of its pathway. Arrows are two-way because the pipeline did not curate directions.

- H2O + 2-Hydroxy-2,4-pentadienoate ⇌ 4-hydroxy-2-oxopentanoate in the intracellular. R02601 (EC 4.2.1.-, 4.2.1.80), encoded by ECDH1ME8569_0337 or MetaCyc_GJMW_3324_MONOMER.
- pyruvate + acetaldehyde ⇌ 4-hydroxy-2-oxopentanoate in the intracellular. 4-hydroxy-2-oxopentanoate pyruvate-lyase (acetaldehyde-forming) (EC 4.1.3.39), encoded by ECDH1ME8569_0339 or MetaCyc_GJMW_3322_MONOMER.
- H(+) + NADH(2-) + acetyl-CoA(4-) ⇌ CoA + acetaldehyde + NAD(+) in the intracellular. acetaldehyde:NAD+ oxidoreductase (CoA-acetylating) (EC 1.2.1.10), encoded by ECDH1ME8569_0338 or ECDH1ME8569_1179 or ECDH1ME8569_2380 or MetaCyc_GJMW_121_MONOMER or MetaCyc_GJMW_1244_MONOMER or MetaCyc_GJMW_2168_MONOMER or MetaCyc_GJMW_2277_MONOMER or MetaCyc_GJMW_2393_MONOMER or MetaCyc_GJMW_3323_MONOMER.
- H(+) + NADH(2-) + dioxygen + p-cumate ⇌ cis-5,6-dihydroxy-4-isopropylcyclohexa-1,3-dienecarboxylate + NAD(+) in the intracellular. R05247 (EC 1.13.11.-, 1.14.12.-), encoded by ECDH1ME8569_2467 or ECDH1ME8569_2469.
- 2-Hydroxy-cis-hex-2,4-dienoate + H2O ⇌ 4-hydroxy-2-oxohexanoate in the intracellular. R05297 (EC 4.2.1.132, 4.2.1.80), encoded by ECDH1ME8569_0337.
- pyruvate + propanal ⇌ 4-hydroxy-2-oxohexanoate in the intracellular. R05298 (EC 4.1.3.-, 4.1.3.39), encoded by ECDH1ME8569_0339.
- 2-Hydroxy-5-methyl-cis,cis-muconate ⇌ 5-methyl-2-oxo-3-hexene-1,6-dioate in the intracellular. 2-Hydroxy-5-methyl-cis,cis-muconate 2-Oxo-5-methyl-cis-muconate isomerase (EC 5.3.2.-), encoded by ECDH1ME8569_1404.

Subsystem: Xylene degradation